One subsystem of Oxford Tomato Core Model (ljs1002/Shameer-et-al-Predicting-metabolism-during-growth-by-osmotic-cell-expansion), a genome-scale metabolic model of an organism or community that the file does not name: 4 reactions.

1. ASPARTATEKIN-RXN:Aspartate kinase, EC 2.7.2.4
   0.1 aATP + L-ASPARTATE + 0.1 H+ + 0.9 ATP -> L-BETA-ASPARTYL-P + 0.8 ADP + 0.2 aADP  (plastid)

2. ASPARTATE-SEMIALDEHYDE-DEHYDROGENASE-RXN:Aspartate-semialdehyde dehydrogenase, EC 1.2.1.11
   L-BETA-ASPARTYL-P + H+ + NADPH -> Pi + NADP + L-ASPARTATE-SEMIALDEHYDE  (plastid)

3. HOMOSERDEHYDROG-RXN:Homoserine dehydrogenase, EC 1.1.1.3
   H+ + NADPH + L-ASPARTATE-SEMIALDEHYDE -> NADP + HOMO-SER  (plastid)

4. HOMOSERDEHYDROG-RXN:Homoserine dehydrogenase, EC 1.1.1.3
   NADH + H+ + L-ASPARTATE-SEMIALDEHYDE -> NAD + HOMO-SER  (plastid)

Subsystem: homoserine biosynthesis